One subsystem of 1383068.3 (emmamglass/PATHGENN), a genome-scale metabolic model of Campylobacter jejuni subsp. jejuni 00-2544: 7 reactions and 7 genes.
The model file names no subsystems; reactions are grouped by the subsystem or pathway that their identifiers have in BiGG, VMH, KEGG or MetaCyc, so a group may be only a fragment of its pathway.
Gene identifiers with a prefix, such as cje:Cj0980, appear to be sequence matches in KEGG and can belong to other species.

- R-S-Cysteinylglycine + H2O <=> Glycine + R-S-Alanine in the cytosol. Cytosol Aminopeptidase (EC 3.4.11.1, 3.4.11.2, 3.4.11.23), encoded by cje:Cj0980 or dsf:UWK_00061 or cje:Cj0929.
- Cys-Gly + H2O <=> L-Cysteine + Glycine in the cytosol. L-cysteinylglycine dipeptidase (EC 3.4.11.1, 3.4.11.2, 3.4.11.23), encoded by cje:Cj0980 or dsf:UWK_00061 or cje:Cj0929.
- 5-Oxoproline + 2 H2O + ATP <=> ADP + Phosphate + L-Glutamate + H+ in the cytosol. 5-OXOPROLINASE-(ATP-HYDROLYSING)-RXN (EC 3.5.2.9), encoded by pls:VT03_29825.
- NADP + Isocitrate => NADPH + CO2 + 2-Oxoglutarate in the cytosol. Isocitrate Dehydrogenase (Nadp+) (EC 1.1.1.42), encoded by cje:Cj0531.
- Oxidized glutathione + NADPH + H+ <=> NADP + 2 GSH in the cytosol. Glutathione Reductase (Nadph) (EC 1.6.4.2, 1.8.1.7), encoded by llm:llmg_2331.
- ATP + GSH + Spermidine => Glutathionylspermidine + ADP + Phosphate + H+ in the cytosol. gamma-L-Glutamyl-L-cysteinyl-glycine:spermidine ligase (ADP-forming) (EC 6.3.1.8, 6.3.1.9), encoded by hpit:NCTC13334_00926.
- H2O + Glutathionylspermidine <=> GSH + Spermidine in the cytosol. gamma-L-Glutamyl-L-cysteinyl-glycine:spermidine amidase (EC 3.5.1.-, 3.5.1.78), encoded by hpit:NCTC13334_00926.

Subsystem: Glutathione metabolism